adenosine ribonucleotides de novo biosynthesis in Flavonifractor plautii
Subsystem of YL31 (AGStecher/OMM12-Resource), a genome-scale metabolic model of Flavonifractor plautii. It holds 5 reactions and 3 genes.

- H+ + ATP + AMP ⇌ 2 ADP in the cytosol. ATP:AMP phosphotransferase (EC 2.7.4.3), encoded by QQR07283_1. KEGG R00127; MetaNetX MNXR95450.
- GTP + L-Aspartate + IMP → Phosphate + 2 H+ + GDP + Adenylosuccinate in the cytosol. IMP:L-aspartate ligase (GDP-forming) (EC 6.3.4.4), encoded by QQR06555_1. KEGG R01135; MetaNetX MNXR95495.
- Adenylosuccinate ⇌ AMP + Fumarate in the cytosol. N6-(1,2-dicarboxyethyl)AMP AMP-lyase (fumarate-forming) (EC 4.3.2.2), encoded by QQR05956_1. KEGG R01083; MetaNetX MNXR95493.
- SAICAR ⇌ H+ + Fumarate + AICAR in the cytosol. 1-(5'-Phosphoribosyl)-5-amino-4-(N-succinocarboxamide)-imidazole AMP-lyase (EC 4.3.2.2), encoded by QQR05956_1. MetaNetX MNXR95494.
- H+ + ATP + dAMP ⇌ ADP + dADP in the cytosol. ATP:dAMP phosphotransferase (EC 2.7.4.3), encoded by QQR07283_1. KEGG R01547; MetaNetX MNXR96117.

Genes: QQR07283_1, QQR05956_1, QQR06555_1